One subsystem of Marinobacter-adhaerens-HP15-M9 (27410/course-materials), a genome-scale metabolic model of Marinobacter adhaerens HP15: 165 reactions and 25 genes (part 2 of 2).
The model file names no subsystems; reactions are grouped by the subsystem or pathway that their identifiers have in BiGG, VMH, KEGG or MetaCyc, so a group may be only a fragment of its pathway.

85. Glycerol 3 phosphate dehydrogenase  menaquinone 7
   Glycerol 3-phosphate + Menaquinone 7 → Dihydroxyacetone phosphate + Menaquinol 7  (cytosol)
   Genes: KQ249_RS12165 [WP_014576987_1]

86. Lysophospholipase L2 (2-acylglycerophosphoethanolamine, n-C16:0), EC 3.1.1.5
   2-Acyl-sn-glycero-3-phosphoethanolamine (n-C16:0) + H2O → Sn-Glycero-3-phosphoethanolamine + H+ + Hexadecanoate (n-C16:0)  (cytosol)
   Genes: KQ249_RS20510 [WP_041645675_1]

87. Glycerophosphodiester phosphodiesterase (Glycerophosphoethanolamine), EC 3.1.4.46
   Sn-Glycero-3-phosphoethanolamine + H2O → Ethanolamine + Glycerol 3-phosphate + H+  (cytosol)
   Genes: KQ249_RS15370 [WP_014577565_1] or KQ249_RS00605 [WP_014578629_1]

88. Lysophospholipase L2 (2-acylglycerophosphoethanolamine, n-C18:0), EC 3.1.1.5
   2-Acyl-sn-glycero-3-phosphoethanolamine (n-C18:0) + H2O → Sn-Glycero-3-phosphoethanolamine + H+ + Octadecanoate (n-C18:0)  (cytosol)
   Genes: KQ249_RS20510 [WP_041645675_1]

89. Phosphatidylglycerol phosphate phosphatase (periplasm, n-C14:0), EC 3.1.3.27
   H2O + Phosphatidylglycerophosphate (didodecanoyl, n-C12:0) → Phosphatidylglycerol (didodecanoyl, n-C12:0) + Phosphate  (periplasm)
   Genes: KQ249_RS06600 [WP_014576046_1]

90. Cardiolipin synthase (periplasmic, n-C12:0)
   2 Phosphatidylglycerol (didodecanoyl, n-C12:0) ⇌ Cardiolipin (tetradodecanoyl, n-C12:0) + Glycerol  (periplasm)
   Genes: cls [WP_014575864_1] or KQ249_RS01970 [WP_014578869_1]

91. Cardiolipin hydrolase (periplasm, n-C12:0)
   Cardiolipin (tetradodecanoyl, n-C12:0) + H2O → H+ + 1,2-didodecanoyl-sn-glycerol 3-phosphate + Phosphatidylglycerol (didodecanoyl, n-C12:0)  (periplasm)

92. Phospholipase A2 (phosphatidate, n-C12:0) (periplasm), EC 3.1.1.4
   H2O + 1,2-didodecanoyl-sn-glycerol 3-phosphate → 1-dodecanoyl-sn-glycerol 3-phosphate + Dodecanoate (n-C12:0) + H+  (periplasm)
   Genes: KQ249_RS05140 [WP_014575825_1]

93. Lysophospholipase L1 (2-acylglycerophosphotidate, n-C12:0) (periplasm), EC 3.1.1.5
   1-dodecanoyl-sn-glycerol 3-phosphate + H2O → Dodecanoate (n-C12:0) + Glycerol 3-phosphate + H+  (periplasm)
   Genes: KQ249_RS11080 [WP_041645163_1]

94. Phospholipase A1 (phosphatidylglycerol, n-C12:0) (periplasm)
   H2O + Phosphatidylglycerol (didodecanoyl, n-C12:0) → 2-Acyl-sn-glycero-3-phosphoglycerol (n-C12:0) + Dodecanoate (n-C12:0) + H+  (periplasm)
   Genes: KQ249_RS05140 [WP_014575825_1]

95. Phospholipase A2 (phosphatidylglycerol, n-C12:0) (periplasm)
   H2O + Phosphatidylglycerol (didodecanoyl, n-C12:0) → 1-Acyl-sn-glycero-3-phosphoglycerol (n-C12:0) + Dodecanoate (n-C12:0) + H+  (periplasm)
   Genes: KQ249_RS05140 [WP_014575825_1]

96. Lysophospholipase L1 (2-acylglycerophosphoglycerol, n-C12:0) (periplasm)
   1-Acyl-sn-glycero-3-phosphoglycerol (n-C12:0) + H2O → Dodecanoate (n-C12:0) + Glycerophosphoglycerol + H+  (periplasm)
   Genes: KQ249_RS11080 [WP_041645163_1]

97. Cardiolipin synthase (periplasmic, n-C14:0)
   2 Phosphatidylglycerol (ditetradecanoyl, n-C14:0) ⇌ Cardiolipin (tetratetradecanoyl, n-C14:0) + Glycerol  (periplasm)
   Genes: KQ249_RS01970 [WP_014578869_1]

98. Cardiolipin hydrolase (periplasm, n-C14:0)
   Cardiolipin (tetratetradecanoyl, n-C14:0) + H2O → H+ + 1,2-ditetradecanoyl-sn-glycerol 3-phosphate + Phosphatidylglycerol (ditetradecanoyl, n-C14:0)  (periplasm)

99. Phospholipase A2 (phosphatidate, n-C14:0) (periplasm), EC 3.1.1.4
   H2O + 1,2-ditetradecanoyl-sn-glycerol 3-phosphate → 1-tetradecanoyl-sn-glycerol 3-phosphate + H+ + Tetradecanoate (n-C14:0)  (periplasm)
   Genes: KQ249_RS05140 [WP_014575825_1]

100. Lysophospholipase L1 (2-acylglycerophosphotidate, n-C14:0) (periplasm), EC 3.1.1.5
   1-tetradecanoyl-sn-glycerol 3-phosphate + H2O → Glycerol 3-phosphate + H+ + Tetradecanoate (n-C14:0)  (periplasm)
   Genes: KQ249_RS11080 [WP_041645163_1]

101. Phospholipase A1 (phosphatidylglycerol, n-C14:0) (periplasm)
   H2O + Phosphatidylglycerol (ditetradecanoyl, n-C14:0) → 2-Acyl-sn-glycero-3-phosphoglycerol (n-C14:0) + H+ + Tetradecanoate (n-C14:0)  (periplasm)
   Genes: KQ249_RS05140 [WP_014575825_1]

102. Phospholipase A2 (phosphatidylglycerol, n-C14:0) (periplasm)
   H2O + Phosphatidylglycerol (ditetradecanoyl, n-C14:0) → 1-Acyl-sn-glycero-3-phosphoglycerol (n-C14:0) + H+ + Tetradecanoate (n-C14:0)  (periplasm)
   Genes: KQ249_RS05140 [WP_014575825_1]

103. Lysophospholipase L1 (2-acylglycerophosphoglycerol, n-C14:0) (periplasm)
   1-Acyl-sn-glycero-3-phosphoglycerol (n-C14:0) + H2O → Glycerophosphoglycerol + H+ + Tetradecanoate (n-C14:0)  (periplasm)
   Genes: KQ249_RS11080 [WP_041645163_1]

104. Cardiolipin synthase (periplasmic, n-C14:1)
   2 Phosphatidylglycerol (ditetradec-7-enoyl, n-C14:1) ⇌ Cardiolipin (tetratetradec-7-enoyl, n-C14:1) + Glycerol  (periplasm)
   Genes: KQ249_RS01970 [WP_014578869_1]

105. Cardiolipin hydrolase (periplasm, n-C14:1)
   Cardiolipin (tetratetradec-7-enoyl, n-C14:1) + H2O → H+ + 1,2-ditetradec-7-enoyl-sn-glycerol 3-phosphate + Phosphatidylglycerol (ditetradec-7-enoyl, n-C14:1)  (periplasm)

106. Phospholipase A2 (phosphatidate, n-C14:1) (periplasm), EC 3.1.1.4
   H2O + 1,2-ditetradec-7-enoyl-sn-glycerol 3-phosphate → 1-tetradec-7-enoyl-sn-glycerol 3-phosphate + H+ + Tetradecenoate (n-C14:1)  (periplasm)
   Genes: KQ249_RS05140 [WP_014575825_1]

107. Lysophospholipase L1 (2-acylglycerophosphotidate, n-C14:1) (periplasm), EC 3.1.1.5
   1-tetradec-7-enoyl-sn-glycerol 3-phosphate + H2O → Glycerol 3-phosphate + H+ + Tetradecenoate (n-C14:1)  (periplasm)
   Genes: KQ249_RS11080 [WP_041645163_1]

108. Phospholipase A1 (phosphatidylglycerol, n-C14:1) (periplasm)
   H2O + Phosphatidylglycerol (ditetradec-7-enoyl, n-C14:1) → 2-Acyl-sn-glycero-3-phosphoglycerol (n-C14:1) + H+ + Tetradecenoate (n-C14:1)  (periplasm)
   Genes: KQ249_RS05140 [WP_014575825_1]

109. Phospholipase A2 (phosphatidylglycerol, n-C14:1) (periplasm)
   H2O + Phosphatidylglycerol (ditetradec-7-enoyl, n-C14:1) → 1-Acyl-sn-glycero-3-phosphoglycerol (n-C14:1) + H+ + Tetradecenoate (n-C14:1)  (periplasm)
   Genes: KQ249_RS05140 [WP_014575825_1]

110. Lysophospholipase L1 (2-acylglycerophosphoglycerol, n-C14:1) (periplasm)
   1-Acyl-sn-glycero-3-phosphoglycerol (n-C14:1) + H2O → Glycerophosphoglycerol + H+ + Tetradecenoate (n-C14:1)  (periplasm)
   Genes: KQ249_RS11080 [WP_041645163_1]

111. Cardiolipin synthase (periplasmic, n-C16:0)
   2 Phosphatidylglycerol (dihexadecanoyl, n-C16:0) ⇌ Cardiolipin (tetrahexadecanoyl, n-C16:0) + Glycerol  (periplasm)
   Genes: cls [WP_014575864_1] or KQ249_RS01970 [WP_014578869_1]

112. Cardiolipin hydrolase (periplasm, n-C16:0)
   Cardiolipin (tetrahexadecanoyl, n-C16:0) + H2O → H+ + 1,2-dihexadecanoyl-sn-glycerol 3-phosphate + Phosphatidylglycerol (dihexadecanoyl, n-C16:0)  (periplasm)

113. Phospholipase A2 (phosphatidate, n-C16:0) (periplasm), EC 3.1.1.4
   H2O + 1,2-dihexadecanoyl-sn-glycerol 3-phosphate → 1-hexadecanoyl-sn-glycerol 3-phosphate + H+ + Hexadecanoate (n-C16:0)  (periplasm)
   Genes: KQ249_RS05140 [WP_014575825_1]

114. Lysophospholipase L1 (2-acylglycerophosphotidate, n-C16:0) (periplasm), EC 3.1.1.5
   1-hexadecanoyl-sn-glycerol 3-phosphate + H2O → Glycerol 3-phosphate + H+ + Hexadecanoate (n-C16:0)  (periplasm)
   Genes: KQ249_RS11080 [WP_041645163_1]

115. Phospholipase A1 (phosphatidylglycerol, n-C16:0) (periplasm)
   H2O + Phosphatidylglycerol (dihexadecanoyl, n-C16:0) → 2-Acyl-sn-glycero-3-phosphoglycerol (n-C16:0) + H+ + Hexadecanoate (n-C16:0)  (periplasm)
   Genes: KQ249_RS05140 [WP_014575825_1]

116. Phospholipase A2 (phosphatidylglycerol, n-C16:0) (periplasm)
   H2O + Phosphatidylglycerol (dihexadecanoyl, n-C16:0) → 1-Acyl-sn-glycero-3-phosphoglycerol (n-C16:0) + H+ + Hexadecanoate (n-C16:0)  (periplasm)
   Genes: KQ249_RS05140 [WP_014575825_1]

117. Lysophospholipase L1 (2-acylglycerophosphoglycerol, n-C16:0) (periplasm)
   1-Acyl-sn-glycero-3-phosphoglycerol (n-C16:0) + H2O → Glycerophosphoglycerol + H+ + Hexadecanoate (n-C16:0)  (periplasm)
   Genes: KQ249_RS11080 [WP_041645163_1]

118. Cardiolipin synthase (periplasmic, n-C16:1)
   2 Phosphatidylglycerol (dihexadec-9-enoyl, n-C16:1) ⇌ Cardiolipin (tetrahexadec-9-enoyl, n-C16:1) + Glycerol  (periplasm)
   Genes: cls [WP_014575864_1] or KQ249_RS01970 [WP_014578869_1]

119. Cardiolipin hydrolase (periplasm, n-C16:1)
   Cardiolipin (tetrahexadec-9-enoyl, n-C16:1) + H2O → H+ + 1,2-dihexadec-9-enoyl-sn-glycerol 3-phosphate + Phosphatidylglycerol (dihexadec-9-enoyl, n-C16:1)  (periplasm)

120. Phospholipase A2 (phosphatidate, n-C16:1) (periplasm)
   H2O + 1,2-dihexadec-9-enoyl-sn-glycerol 3-phosphate → 1-hexadec-9-enoyl-sn-glycerol 3-phosphate + H+ + Hexadecenoate (n-C16:1)  (periplasm)
   Genes: KQ249_RS05140 [WP_014575825_1]

121. Lysophospholipase L1 (2-acylglycerophosphotidate, n-C16:1) (periplasm)
   1-hexadec-9-enoyl-sn-glycerol 3-phosphate + H2O → Glycerol 3-phosphate + H+ + Hexadecenoate (n-C16:1)  (periplasm)
   Genes: KQ249_RS11080 [WP_041645163_1]

122. Phospholipase A1 (phosphatidylglycerol, n-C16:1) (periplasm)
   H2O + Phosphatidylglycerol (dihexadec-9-enoyl, n-C16:1) → 2-Acyl-sn-glycero-3-phosphoglycerol (n-C16:1) + H+ + Hexadecenoate (n-C16:1)  (periplasm)
   Genes: KQ249_RS05140 [WP_014575825_1]

123. Phospholipase A2 (phosphatidylglycerol, n-C16:1) (periplasm)
   H2O + Phosphatidylglycerol (dihexadec-9-enoyl, n-C16:1) → 1-Acyl-sn-glycero-3-phosphoglycerol (n-C16:1) + H+ + Hexadecenoate (n-C16:1)  (periplasm)
   Genes: KQ249_RS05140 [WP_014575825_1]

124. Lysophospholipase L1 (2-acylglycerophosphoglycerol, n-C16:1) (periplasm)
   1-Acyl-sn-glycero-3-phosphoglycerol (n-C16:1) + H2O → Glycerophosphoglycerol + H+ + Hexadecenoate (n-C16:1)  (periplasm)
   Genes: KQ249_RS11080 [WP_041645163_1]

125. Cardiolipin synthase (periplasmic, n-C18:0)
   2 Phosphatidylglycerol (dioctadecanoyl, n-C18:0) ⇌ Cardiolipin (tetraoctadecanoyl, n-C18:0) + Glycerol  (periplasm)
   Genes: cls [WP_014575864_1] or KQ249_RS01970 [WP_014578869_1]

126. Cardiolipin hydrolase (periplasm, n-C18:0)
   Cardiolipin (tetraoctadecanoyl, n-C18:0) + H2O → H+ + 1,2-dioctadecanoyl-sn-glycerol 3-phosphate + Phosphatidylglycerol (dioctadecanoyl, n-C18:0)  (periplasm)

127. Phospholipase A2 (phosphatidate, n-C18:0) (periplasm), EC 3.1.1.4
   H2O + 1,2-dioctadecanoyl-sn-glycerol 3-phosphate → 1-octadecanoyl-sn-glycerol 3-phosphate + H+ + Octadecanoate (n-C18:0)  (periplasm)
   Genes: KQ249_RS05140 [WP_014575825_1]

128. Lysophospholipase L1 (2-acylglycerophosphotidate, n-C18:0) (periplasm), EC 3.1.1.5
   1-octadecanoyl-sn-glycerol 3-phosphate + H2O → Glycerol 3-phosphate + H+ + Octadecanoate (n-C18:0)  (periplasm)
   Genes: KQ249_RS11080 [WP_041645163_1]

129. Phospholipase A1 (phosphatidylglycerol, n-C18:0) (periplasm)
   H2O + Phosphatidylglycerol (dioctadecanoyl, n-C18:0) → 2-Acyl-sn-glycero-3-phosphoglycerol (n-C18:0) + H+ + Octadecanoate (n-C18:0)  (periplasm)
   Genes: KQ249_RS05140 [WP_014575825_1]

130. Phospholipase A2 (phosphatidylglycerol, n-C18:0) (periplasm)
   H2O + Phosphatidylglycerol (dioctadecanoyl, n-C18:0) → 1-Acyl-sn-glycero-3-phosphoglycerol (n-C18:0) + H+ + Octadecanoate (n-C18:0)  (periplasm)
   Genes: KQ249_RS05140 [WP_014575825_1]

131. Lysophospholipase L1 (2-acylglycerophosphoglycerol, n-C18:0) (periplasm)
   1-Acyl-sn-glycero-3-phosphoglycerol (n-C18:0) + H2O → Glycerophosphoglycerol + H+ + Octadecanoate (n-C18:0)  (periplasm)
   Genes: KQ249_RS11080 [WP_041645163_1]

132. Cardiolipin synthase (periplasmic, n-C18:1)
   2 Phosphatidylglycerol (dioctadec-11-enoyl, n-C18:1) ⇌ Cardiolipin (tetraoctadec-11-enoyl, n-C18:1) + Glycerol  (periplasm)
   Genes: cls [WP_014575864_1] or KQ249_RS01970 [WP_014578869_1]

133. Cardiolipin hydrolase (periplasm, n-C18:1)
   Cardiolipin (tetraoctadec-11-enoyl, n-C18:1) + H2O → H+ + 1,2-dioctadec-11-enoyl-sn-glycerol 3-phosphate + Phosphatidylglycerol (dioctadec-11-enoyl, n-C18:1)  (periplasm)

134. Phospholipase A2 (phosphatidate, n-C18:1) (periplasm)
   H2O + 1,2-dioctadec-11-enoyl-sn-glycerol 3-phosphate → 1-octadec-11-enoyl-sn-glycerol 3-phosphate + H+ + Octadecenoate (n-C18:1)  (periplasm)
   Genes: KQ249_RS05140 [WP_014575825_1]

135. Lysophospholipase L1 (2-acylglycerophosphotidate, n-C18:1) (periplasm)
   1-octadec-11-enoyl-sn-glycerol 3-phosphate + H2O → Glycerol 3-phosphate + H+ + Octadecenoate (n-C18:1)  (periplasm)
   Genes: KQ249_RS11080 [WP_041645163_1]

136. Phospholipase A1 (phosphatidylglycerol, n-C18:1) (periplasm)
   H2O + Phosphatidylglycerol (dioctadec-11-enoyl, n-C18:1) → 2-Acyl-sn-glycero-3-phosphoglycerol (n-C18:1) + H+ + Octadecenoate (n-C18:1)  (periplasm)
   Genes: KQ249_RS05140 [WP_014575825_1]

137. Phospholipase A2 (phosphatidylglycerol, n-C18:1) (periplasm)
   H2O + Phosphatidylglycerol (dioctadec-11-enoyl, n-C18:1) → 1-Acyl-sn-glycero-3-phosphoglycerol (n-C18:1) + H+ + Octadecenoate (n-C18:1)  (periplasm)
   Genes: KQ249_RS05140 [WP_014575825_1]

138. Lysophospholipase L1 (2-acylglycerophosphoglycerol, n-C18:1) (periplasm)
   1-Acyl-sn-glycero-3-phosphoglycerol (n-C18:1) + H2O → Glycerophosphoglycerol + H+ + Octadecenoate (n-C18:1)  (periplasm)
   Genes: KQ249_RS11080 [WP_041645163_1]

139. Phosphatidylglycerol phosphate phosphatase (periplasm, n-C14:0)
   H2O + Phosphatidylglycerophosphate (ditetradecanoyl, n-C14:0) → Phosphatidylglycerol (ditetradecanoyl, n-C14:0) + Phosphate  (periplasm)

140. Phosphatidylglycerol phosphate phosphatase (periplasm, n-C14:1)
   H2O + Phosphatidylglycerophosphate (ditetradec-7-enoyl, n-C14:1) → Phosphatidylglycerol (ditetradec-7-enoyl, n-C14:1) + Phosphate  (periplasm)

141. Phosphatidylglycerol phosphate phosphatase (periplasm, n-C16:0), EC 3.1.3.27
   H2O + Phosphatidylglycerophosphate (dihexadecanoyl, n-C16:0) → Phosphatidylglycerol (dihexadecanoyl, n-C16:0) + Phosphate  (periplasm)
   Genes: KQ249_RS06600 [WP_014576046_1]

142. Phosphatidylglycerol phosphate phosphatase (periplasm, n-C16:1), EC 3.1.3.27
   H2O + Phosphatidylglycerophosphate (dihexadec-9-enoyl, n-C16:1) → Phosphatidylglycerol (dihexadec-9-enoyl, n-C16:1) + Phosphate  (periplasm)
   Genes: KQ249_RS06600 [WP_014576046_1]

143. Phosphatidylglycerol phosphate phosphatase (periplasm, n-C18:0), EC 3.1.3.27
   H2O + Phosphatidylglycerophosphate (dioctadecanoyl, n-C18:0) → Phosphatidylglycerol (dioctadecanoyl, n-C18:0) + Phosphate  (periplasm)
   Genes: KQ249_RS06600 [WP_014576046_1]

144. Phosphatidylglycerol phosphate phosphatase (periplasm, n-C18:1), EC 3.1.3.27
   H2O + Phosphatidylglycerophosphate (dioctadec-11-enoyl, n-C18:1) → Phosphatidylglycerol (dioctadec-11-enoyl, n-C18:1) + Phosphate  (periplasm)
   Genes: KQ249_RS06600 [WP_014576046_1]

145. Phospholipase A1 (phosphatidylethanolamine, n-C12:0) (periplasm)
   H2O + Phosphatidylethanolamine (didodecanoyl, n-C12:0) → 2-Acyl-sn-glycero-3-phosphoethanolamine (n-C12:0) + Dodecanoate (n-C12:0) + H+  (periplasm)
   Genes: KQ249_RS05140 [WP_014575825_1]

146. Phospholipase A1 (phosphatidylethanolamine, n-C14:0) (periplasm)
   H2O + Phosphatidylethanolamine (ditetradecanoyl, n-C14:0) → 2-Acyl-sn-glycero-3-phosphoethanolamine (n-C14:0) + H+ + Tetradecanoate (n-C14:0)  (periplasm)
   Genes: KQ249_RS05140 [WP_014575825_1]

147. Phospholipase A1 (phosphatidylethanolamine, n-C14:1) (periplasm)
   H2O + Phosphatidylethanolamine (ditetradec-7-enoyl, n-C14:1) → 2-Acyl-sn-glycero-3-phosphoethanolamine (n-C14:1) + H+ + Tetradecenoate (n-C14:1)  (periplasm)
   Genes: KQ249_RS05140 [WP_014575825_1]

148. Phospholipase A1 (phosphatidylethanolamine, n-C16:0) (periplasm), EC 3.1.1.32
   H2O + Phosphatidylethanolamine (dihexadecanoyl, n-C16:0) → 2-Acyl-sn-glycero-3-phosphoethanolamine (n-C16:0) + H+ + Hexadecanoate (n-C16:0)  (periplasm)
   Genes: KQ249_RS05140 [WP_014575825_1]

149. Phospholipase A1 (phosphatidylethanolamine, n-C16:1) (periplasm)
   H2O + Phosphatidylethanolamine (dihexadec-9enoyl, n-C16:1) → 2-Acyl-sn-glycero-3-phosphoethanolamine (n-C16:1) + H+ + Hexadecenoate (n-C16:1)  (periplasm)
   Genes: KQ249_RS05140 [WP_014575825_1]

150. Phospholipase A1 (phosphatidylethanolamine, n-C18:0) (periplasm), EC 3.1.1.32
   H2O + Phosphatidylethanolamine (dioctadecanoyl, n-C18:0) → 2-Acyl-sn-glycero-3-phosphoethanolamine (n-C18:0) + H+ + Octadecanoate (n-C18:0)  (periplasm)
   Genes: KQ249_RS05140 [WP_014575825_1]

151. Phospholipase A1 (phosphatidylethanolamine, n-C18:1) (periplasm)
   H2O + Phosphatidylethanolamine (dioctadec-11-enoyl, n-C18:1) → 2-Acyl-sn-glycero-3-phosphoethanolamine (n-C18:1) + H+ + Octadecenoate (n-C18:1)  (periplasm)
   Genes: KQ249_RS05140 [WP_014575825_1]

152. Phospholipase A2 (phosphatidylethanolamine, n-C12:0) (periplasm)
   H2O + Phosphatidylethanolamine (didodecanoyl, n-C12:0) → 1-Acyl-sn-glycero-3-phosphoethanolamine (n-C12:0) + Dodecanoate (n-C12:0) + H+  (periplasm)
   Genes: KQ249_RS05140 [WP_014575825_1]

153. Lysophospholipase L1 (2-acylglycerophosphoethanolamine, n-C12:0) (periplasm)
   1-Acyl-sn-glycero-3-phosphoethanolamine (n-C12:0) + H2O → Dodecanoate (n-C12:0) + Sn-Glycero-3-phosphoethanolamine + H+  (periplasm)
   Genes: KQ249_RS11080 [WP_041645163_1]

154. Phospholipase A2 (phosphatidylethanolamine, n-C14:0) (periplasm)
   H2O + Phosphatidylethanolamine (ditetradecanoyl, n-C14:0) → 1-Acyl-sn-glycero-3-phosphoethanolamine (n-C14:0) + H+ + Tetradecanoate (n-C14:0)  (periplasm)
   Genes: KQ249_RS05140 [WP_014575825_1]

155. Lysophospholipase L1 (2-acylglycerophosphoethanolamine, n-C14:0) (periplasm)
   1-Acyl-sn-glycero-3-phosphoethanolamine (n-C14:0) + H2O → Sn-Glycero-3-phosphoethanolamine + H+ + Tetradecanoate (n-C14:0)  (periplasm)
   Genes: KQ249_RS11080 [WP_041645163_1]

156. Phospholipase A2 (phosphatidylethanolamine, n-C14:1) (periplasm)
   H2O + Phosphatidylethanolamine (ditetradec-7-enoyl, n-C14:1) → 1-Acyl-sn-glycero-3-phosphoethanolamine (n-C14:1) + H+ + Tetradecenoate (n-C14:1)  (periplasm)
   Genes: KQ249_RS05140 [WP_014575825_1]

157. Lysophospholipase L1 (2-acylglycerophosphoethanolamine, n-C14:1) (periplasm)
   1-Acyl-sn-glycero-3-phosphoethanolamine (n-C14:1) + H2O → Sn-Glycero-3-phosphoethanolamine + H+ + Tetradecenoate (n-C14:1)  (periplasm)
   Genes: KQ249_RS11080 [WP_041645163_1]

158. Phospholipase A2 (phosphatidylethanolamine, n-C16:0) (periplasm)
   H2O + Phosphatidylethanolamine (dihexadecanoyl, n-C16:0) → 1-Acyl-sn-glycero-3-phosphoethanolamine (n-C16:0) + H+ + Hexadecanoate (n-C16:0)  (periplasm)
   Genes: KQ249_RS05140 [WP_014575825_1]

159. Lysophospholipase L1 (2-acylglycerophosphoethanolamine, n-C16:0) (periplasm)
   1-Acyl-sn-glycero-3-phosphoethanolamine (n-C16:0) + H2O → Sn-Glycero-3-phosphoethanolamine + H+ + Hexadecanoate (n-C16:0)  (periplasm)
   Genes: KQ249_RS11080 [WP_041645163_1]

160. Phospholipase A2 (phosphatidylethanolamine, n-C16:1) (periplasm)
   H2O + Phosphatidylethanolamine (dihexadec-9enoyl, n-C16:1) → 1-Acyl-sn-glycero-3-phosphoethanolamine (n-C16:1) + H+ + Hexadecenoate (n-C16:1)  (periplasm)
   Genes: KQ249_RS05140 [WP_014575825_1]

161. Lysophospholipase L1 (2-acylglycerophosphoethanolamine, n-C16:1) (periplasm)
   1-Acyl-sn-glycero-3-phosphoethanolamine (n-C16:1) + H2O → Sn-Glycero-3-phosphoethanolamine + H+ + Hexadecenoate (n-C16:1)  (periplasm)
   Genes: KQ249_RS11080 [WP_041645163_1]

162. Phospholipase A2 (phosphatidylethanolamine, n-C18:0) (periplasm)
   H2O + Phosphatidylethanolamine (dioctadecanoyl, n-C18:0) → 1-Acyl-sn-glycero-3-phosphoethanolamine (n-C18:0) + H+ + Octadecanoate (n-C18:0)  (periplasm)
   Genes: KQ249_RS05140 [WP_014575825_1]

163. Lysophospholipase L1 (2-acylglycerophosphoethanolamine, n-C18:0) (periplasm)
   1-Acyl-sn-glycero-3-phosphoethanolamine (n-C18:0) + H2O → Sn-Glycero-3-phosphoethanolamine + H+ + Octadecanoate (n-C18:0)  (periplasm)
   Genes: KQ249_RS11080 [WP_041645163_1]

164. Phospholipase A2 (phosphatidylethanolamine, n-C18:1) (periplasm)
   H2O + Phosphatidylethanolamine (dioctadec-11-enoyl, n-C18:1) → 1-Acyl-sn-glycero-3-phosphoethanolamine (n-C18:1) + H+ + Octadecenoate (n-C18:1)  (periplasm)
   Genes: KQ249_RS05140 [WP_014575825_1]

165. Lysophospholipase L1 (2-acylglycerophosphoethanolamine, n-C18:1) (periplasm)
   1-Acyl-sn-glycero-3-phosphoethanolamine (n-C18:1) + H2O → Sn-Glycero-3-phosphoethanolamine + H+ + Octadecenoate (n-C18:1)  (periplasm)
   Genes: KQ249_RS11080 [WP_041645163_1]

Subsystem: Glycerophospholipid metabolism